Cofactor and Prosthetic Group Biosynthesis in Homo sapiens
Subsystem of Generic genome-scale metabolic model of Homo sapiens (vttresearch/Comp2GPR), a genome-scale metabolic model of Homo sapiens. It holds 50 reactions and 55 genes.
The model file names no subsystems; reactions are grouped by the subsystem or pathway that their identifiers have in BiGG, VMH, KEGG or MetaCyc, so a group may be only a fragment of its pathway.

1. S-Formylglutathione hydrolase (MAR03937), EC 3.1.2.12
   formylglutathione + H2O → formate + GSH + H+  (cytosol)
   Genes: ESD
   Evidence: PMID 18288723

2. ATP:dephospho-CoA 3'-phosphotransferase (MAR04058), EC 2.7.1.24
   ATP + dephospho-CoA → ADP + CoA + H+  (mitochondria)
   Genes: COASY
   Evidence: PMID 11923312, 11994049, 13163064, 15893380

3. glutathione:NADP+ oxidoreductase (MAR04118), EC 1.8.1.7
   GSSG + H+ + NADPH → 2 GSH + NADP+  (cytosol)
   Genes: GSR
   Evidence: PMID 10708558, 10781871, 1154381, 12821209, 237922, 3003504, 31912, 4380255, 6170346, 8981046, 9621574

4. GTP 7,8-8,9-dihydrolase (MAR04160), EC 3.5.4.16
   GTP + H2O → 6-[(1S,2R)-1,2-dihydroxy-3-triphosphooxypropyl]-7,8-dihydropterin + formate + H+  (cytosol)
   Genes: GCH1
   Evidence: PMID 10727395

5. L-aspartate 1-carboxy-lyase (beta-alanine-forming) (MAR04174), EC 4.1.1.11, 4.1.1.15
   aspartate + H+ → beta-alanine + CO2  (cytosol)
   Genes: GAD2
   Evidence: PMID 10411630, 12887686, 1516767, 2878977, 6387051, 6707648

6. Thiamin diphosphate phosphohydrolase (MAR04208), EC 3.6.1.15
   H2O + thiamin-PP → H+ + Pi + thiamin-P  (cytosol)
   Genes: NTPCR

7. Nicotinate-nucleotide:pyrophosphate phosphoribosyltransferase (carboxylating) (MAR04251), EC 2.4.2.19
   2 H+ + PRPP + quinolinate → CO2 + nicotinate ribonucleotide + PPi  (cytosol)
   Genes: QPRT
   Evidence: PMID 17868694

8. deamido-NAD+:ammonia ligase (AMP-forming) (MAR04261), EC 6.3.5.1
   ATP + deamido-NAD + NH3 → AMP + NAD+ + PPi  (cytosol)
   Genes: NADSYN1

9. ATP:NAD+ 2'-phosphotransferase (MAR04268), EC 2.7.1.23
   ATP + NAD+ → ADP + H+ + NADP+  (mitochondria)
   Genes: NADK2
   Evidence: PMID 11594753

10. ATP:NAD+ 2'-phosphotransferase (MAR04269), EC 2.7.1.23
   ATP + NAD+ → ADP + H+ + NADP+  (cytosol)
   Genes: NADK
   Evidence: PMID 11594753

11. NADP+ 2'-phosphohydrolase (MAR04270), EC 3.1.3.2
   H2O + NADP+ → NAD+ + Pi  (cytosol)
   Genes: ACP3 or ACP5 or ACP4 or PXYLP1 or ACP7

12. deamido-NAD+:ammonia ligase (AMP-forming) (MAR04278), EC 6.3.5.1
   ATP + deamido-NAD + NH3 → AMP + NAD+ + PPi  (nucleus)
   Genes: NADSYN1

13. L-glutamate:L-cysteine gamma-ligase (ADP-forming) (MAR04324), EC 6.3.2.2
   ATP + cysteine + glutamate → ADP + gamma-glutamyl-cysteine + H+ + Pi  (cytosol)
   Genes: GCLC and GCLM
   Evidence: PMID 10218110, 10978506

14. gamma-L-glutamyl-L-cysteine:glycine ligase (ADP-forming) (MAR04326), EC 6.3.2.3
   ATP + gamma-glutamyl-cysteine + glycine → ADP + GSH + H+ + Pi  (cytosol)
   Genes: GSS
   Evidence: PMID 10978506, 11080313, 2888673

15. 5,6,7,8-tetrahydrofolate:NADP+ oxidoreductase (MAR04333), EC 1.5.1.3
   dihydrofolate + H+ + NADPH ⇌ NADP+ + THF  (cytosol)
   Genes: DHFR2 or DHFR
   Evidence: PMID 15153070, 16171773, 1631094, 6882460, 962851

16. N-((R)-Pantothenoyl)-L-cysteine carboxy-lyase (MAR04716), EC 4.1.1.30
   H+ + N-pantothenoylcysteine → CO2 + pantetheine  (cytosol)
   Evidence: PMID 13163064

17. ATP:pantothenate 4'-phosphotransferase (MAR04718), EC 2.7.1.33
   ATP + pantothenate → ADP + D-4-phosphopantothenate + H+  (cytosol)
   Genes: PANK3 or PANK2 or PANK1
   Evidence: PMID 10625688, 11923312, 13630913, 15105273, 15659606, 15893380, 16040613, 17242360, 2995137, 2999132, 4337331, 7084227

18. N-[(R)-4'-Phosphopantothenoyl]-L-cysteine carboxy-lyase (MAR04725), EC 4.1.1.36
   (R)-4-phosphopantothenoyl-cysteine + H+ ⇌ CO2 + phosphopantetheine  (cytosol)
   Genes: PPCDC
   Evidence: PMID 11923312, 13630913, 15893380, 4459135, 6061681

19. ATP:pantetheine-4'-phosphate adenylyltransferase (MAR04727), EC 2.7.7.3
   ATP + H+ + phosphopantetheine → dephospho-CoA + PPi  (cytosol)
   Genes: COASY
   Evidence: PMID 11923312, 11994049, 13163064, 15893380

20. ATP:dephospho-CoA 3'-phosphotransferase (MAR03871), EC 2.7.1.24
   ATP + dephospho-CoA → ADP + CoA + H+  (cytosol)
   Genes: COASY
   Evidence: PMID 11923312, 11994049, 13163064, 15893380

21. 5-aminolevulinate hydro-lyase (adding 5-aminolevulinate and cyclizing (MAR04744), EC 4.2.1.24
   2 5-aminolevulinate → H+ + 2 H2O + porphobilinogen  (cytosol)
   Genes: ALAD
   Evidence: PMID 15144063, 2394940

22. hydroxymethylbilane synthase (porphobilinogen) (MAR04746), EC 2.5.1.61
   H2O + 4 porphobilinogen → 4 H+ + hydroxymethylbilane + 4 NH3  (cytosol)
   Genes: HMBS
   Evidence: PMID 1418238

23. Hydroxymethylbilane hydro-lyase(cyclizing) (MAR04748), EC 4.2.1.75
   hydroxymethylbilane → H2O + uroporphyrinogen III  (cytosol)
   Genes: UROS
   Evidence: PMID 3138984, 6466301, 7092213

24. Uroporphyrinogen-III carboxy-lyase (MAR04750), EC 4.1.1.37
   4 H+ + uroporphyrinogen III → 4 CO2 + coproporphyrinogen III  (cytosol)
   Genes: UROD

25. Coproporphyrinogen:oxygen oxidoreductase(decarboxylating) (MAR04752), EC 1.3.3.3
   coproporphyrinogen III + 2 H+ + O2 → 2 CO2 + 2 H2O + protoporphyrinogen IX  (cytosol)
   Genes: CPOX
   Evidence: PMID 11248690, 16176984, 16239244

26. protoporphyrinogen-IX:oxygen oxidoreductase (MAR04757), EC 1.3.3.4
   3 O2 + protoporphyrinogen IX → 3 H2O2 + protoporphyrin  (cytosol)
   Genes: PPOX

27. Ferrochelatase, Cytosol (MAR11406)
   Fe2+ + protoporphyrin → 2 H+ + heme  (cytosol)
   Evidence: PMID 21749716

28. MAR20091, EC 2.5.1.-, 2.5.1.141
   farnesyl-PP + H2O + heme → PPi + Fe(II)-heme o  (cytosol)
   Genes: COX10

29. Protoporphyrinogen Oxidase (Aerobic) (MAR11316)
   1.5 O2 + protoporphyrinogen IX → 3 H2O + protoporphyrin  (cytosol)
   Evidence: PMID 21749716

30. ATP:riboflavin 5'-phosphotransferase (MAR06506), EC 2.7.1.26
   ATP + riboflavin → ADP + FMN + H+  (cytosol)
   Genes: RFK
   Evidence: PMID 12623014, 14630025

31. ATP:FMN adenylyltransferase (MAR06508), EC 2.7.7.2
   ATP + FMN + H+ → FAD + PPi  (cytosol)
   Genes: FLAD1 or LENEP
   Evidence: PMID 16643857, 2157358, 6298797

32. FADH2:NAD+ oxidoreductase (MAR06510), EC 1.5.1.38
   FAD + H+ + NADH → FADH2 + NAD+  (cytosol)
   Evidence: PMID 10620517

33. NAD+ glycohydrolase (MAR07143), EC 3.2.2.5
   H2O + NAD+ → ADP-ribose + H+ + nicotinamide  (cytosol)
   Genes: CD38 or BST1

34. ATP:molybdopterin adenylyltransferase (MAR07147), EC 2.7.7.75
   ATP + H+ + molybdopterin → adenylated molybdopterin + PPi  (cytosol)
   Genes: GPHN

35. transport of dehydroepiandrosterone sulfate (cytosol to endoplasmic reticulum) (MAR07951)
   dehydroepiandrosterone sulfate [cytosol] ⇌ dehydroepiandrosterone sulfate [endoplasmic reticulum]

36. CTP:choline-phosphate cytidylyltransferase (MAR09559), EC 2.7.7.15
   CTP + H+ + N-trimethyl-2-aminoethylphosphonate → CMP-N-trimethyl-2-aminoethylphosphonate + PPi  (cytosol)
   Genes: PCYT1B or PCYT1A

37. MAR20090, EC 2.5.1.-, 2.5.1.141
   farnesyl-PP + H2O + heme → PPi + Fe(II)-heme o  (mitochondria)
   Genes: COX10

38. MAR20092, EC 2.5.1.-, 2.5.1.141
   farnesyl-PP + H2O + heme → PPi + Fe(II)-heme o  (nucleus)
   Genes: COX10

39. Nicotinamide-Nucleotide Adenylyltransferase (MAR01542), EC 2.7.4.6
   ATP + H+ + nicotinamide D-ribonucleotide → NAD+ + PPi  (cytosol)
   Genes: NMNAT2 or NMNAT3

40. pyridoxal-5'-phosphate phosphohydrolase (MAR04064), EC 3.1.3.74
   H2O + pyridoxal-phosphate → Pi + pyridoxal  (cytosol)
   Genes: SH3BP1 or PHOSPHO2 or KLHL23 or PDXP
   Evidence: PMID 1322411, 14522954

41. ATP:pyridoxal 5'-phosphotransferase (MAR04065), EC 2.7.1.35
   ATP + pyridoxal → ADP + H+ + pyridoxal-phosphate  (cytosol)
   Genes: PDXK
   Evidence: PMID 6088736

42. ATP:pyridoxine 5'-phosphotransferase (MAR04066), EC 2.7.1.35
   ATP + pyridoxine → ADP + H+ + pyridoxine-phosphate  (cytosol)
   Genes: PDXK
   Evidence: PMID 6088736

43. pyridoxine 5'-phosphate:oxygen oxidoreductase (MAR04067), EC 1.4.3.5
   O2 + pyridoxine-phosphate → H2O2 + pyridoxal-phosphate  (cytosol)
   Genes: PNPO
   Evidence: PMID 6088736, 9601034

44. pyridoxine-5'-phosphate phosphohydrolase (MAR08725), EC 3.1.3.74
   H2O + pyridoxine-phosphate → Pi + pyridoxine  (cytosol)
   Genes: PHOSPHO2 or PDXP

45. ATP:pyridoxal 5'-phosphotransferase (MAR04068), EC 2.7.1.35
   ATP + pyridoxamine → ADP + H+ + pyridoxamine-phosphate  (cytosol)
   Genes: PDXK
   Evidence: PMID 6088736

46. pyridoxamine-5'-phosphate:oxygen oxidoreductase (deaminating) (MAR04069), EC 1.4.3.5
   H2O + O2 + pyridoxamine-phosphate → H+ + H2O2 + NH3 + pyridoxal-phosphate  (cytosol)
   Genes: PNPO
   Evidence: PMID 6088736, 9601034

47. pyridoxamine-5'-phosphate phosphohydrolase (MAR08724), EC 3.1.3.74
   H2O + pyridoxamine-phosphate → Pi + pyridoxamine  (cytosol)
   Genes: PHOSPHO2 or PDXP

48. nicotinamide-D-ribonucleotide amidohydrolase (MAR04259), EC 3.5.1.42
   H2O + nicotinamide D-ribonucleotide → H+ + NH3 + nicotinate ribonucleotide  (cytosol)
   Evidence: PMID 7021549

49. 5'-nucleotidase (nicotinamide D-ribonucleotide) (MAR04264), EC 3.1.3.5
   H2O + nicotinamide D-ribonucleotide → nicotinamide ribonucleoside + Pi  (cytosol)
   Genes: ACP3 or NT5C1A or NT5C3A or NT5C or NT5E or NT5C3B or NT5C1B

50. ribosylnicotinamide kinase (nicotinamide ribonucleoside) (MAR04265), EC 2.7.1.22
   ATP + nicotinamide ribonucleoside → ADP + H+ + nicotinamide D-ribonucleotide  (cytosol)
   Genes: NMRK2 or NMRK1

Genes: NMNAT2, NMNAT3, COASY, ESD, SH3BP1, PHOSPHO2, KLHL23, PDXP, PDXK, PNPO, GSR, GCH1, GAD2, NTPCR, QPRT, NADSYN1, ACP3, NT5C1A, NT5C3A, NT5C, NT5E, NT5C3B, NT5C1B, NMRK2, NMRK1, NADK2, NADK, ACP5, ACP4, PXYLP1, ACP7, GCLC, GCLM, GSS, DHFR2, DHFR, PANK3, PANK2, PANK1, PPCDC, ALAD, HMBS, UROS, UROD, CPOX, PPOX, RFK, FLAD1, LENEP, CD38, BST1, GPHN, PCYT1B, PCYT1A, COX10